agita_genomic (mishakula-group/Dechloromonas_agitata_GSM): Cofactor and Prosthetic Group Biosynthesis
Organism: an organism or community that the file does not name
68 reactions and 61 genes.
The model file names no subsystems; reactions are grouped by the subsystem or pathway that their identifiers have in BiGG, VMH, KEGG or MetaCyc, so a group may be only a fragment of its pathway.

- 2 5-Aminolevulinate0 [agitata_c] + 0.01 agitata_PPBNGS_agitata_c upper bound [fraction_reaction] => 2 H2O0 [agitata_c] + H+0 [agitata_c] + Porphobilinogen0 [agitata_c]. 5-aminolevulinate hydro-lyase (adding 5-aminolevulinate and cyclizing; porphobilinogen-forming) (EC 4.2.1.24), encoded by agitata_NZ_KI912532_1_1547017_1547931.
- H2O0 [agitata_c] + 4 Porphobilinogen0 [agitata_c] + 0.01 agitata_HMBS_agitata_c upper bound [fraction_reaction] => Hydroxymethylbilane0 [agitata_c] + 4 NH30 [agitata_c]. porphobilinogen:(4-[2-carboxyethyl]-3-[carboxymethyl]pyrrol-2-yl)methyltransferase (hydrolysing) (EC 2.5.1.61, 4.3.1.8), encoded by agitata_NZ_KI912532_1_1434364_1435263.
- Hydroxymethylbilane0 [agitata_c] + 0.01 agitata_UPP3S_agitata_c upper bound [fraction_reaction] <=> H2O0 [agitata_c] + UroporphyrinogenIII0 [agitata_c] + 0.01 agitata_UPP3S_agitata_c lower bound [fraction_reaction]. Hydroxymethylbilane hydro-lyase(cyclizing) (EC 4.2.1.75), no gene assigned.
- H2O0 [agitata_c] + NAD0 [agitata_c] + 0.01 agitata_NADDP_agitata_c upper bound [fraction_reaction] => AMP0 [agitata_c] + 2 H+0 [agitata_c] + Nicotinamide ribonucleotide0 [agitata_c]. NAD+ phosphohydrolase (EC 3.6.1.9, 3.6.1.12, 3.6.1.65), encoded by agitata_NZ_KI912532_1_2679680_2680441 or agitata_NZ_KI912532_1_3502391_3501948 or agitata_NZ_KI912532_1_676148_675546.
- L-Aspartate0 [agitata_c] + H+0 [agitata_c] + 0.01 agitata_ASP1DC_agitata_c upper bound [fraction_reaction] => beta-Alanine0 [agitata_c] + CO20 [agitata_c]. L-aspartate 1-carboxy-lyase (beta-alanine-forming) (EC 4.1.1.11), encoded by agitata_NZ_KI912532_1_3531838_3532218.
- beta-Alanine0 [agitata_c] + ATP0 [agitata_c] + Pantoate0 [agitata_c] + 0.01 agitata_PANTS_agitata_c upper bound [fraction_reaction] => AMP0 [agitata_c] + 2 H+0 [agitata_c] + PAN0 [agitata_c] + PPi0 [agitata_c]. (R)-Pantoate:beta-alanine ligase (AMP-forming) (EC 6.3.2.1), encoded by agitata_NZ_KI912532_1_3530923_3531744.
- ATP0 [agitata_c] + H+0 [agitata_c] + Thiamine phosphate0 [agitata_c] + 0.01 agitata_TMPK_agitata_c upper bound [fraction_reaction] => ADP0 [agitata_c] + TPP0 [agitata_c]. ATP:thiamin-phosphate phosphotransferase (EC 2.7.4.16), encoded by agitata_NZ_KI912532_1_1343973_1343002.
- H2O0 [agitata_c] + TPP0 [agitata_c] + 0.01 agitata_TDP_agitata_c upper bound [fraction_reaction] => 2 H+0 [agitata_c] + Phosphate0 [agitata_c] + Thiamine phosphate0 [agitata_c]. Thiamin diphosphate phosphohydrolase (EC 3.6.1.15), no gene assigned.
- NADP0 [agitata_c] + Tetrahydrofolate0 [agitata_c] + 0.01 agitata_DHFR_agitata_c upper bound [fraction_reaction] <=> Dihydrofolate0 [agitata_c] + H+0 [agitata_c] + NADPH0 [agitata_c] + 0.01 agitata_DHFR_agitata_c lower bound [fraction_reaction]. 5,6,7,8-tetrahydrofolate:NADP+ oxidoreductase (EC 1.5.1.3, 1.5.1.4), encoded by agitata_NZ_KI912532_1_1502968_1502504.
- DMAPP0 [agitata_c] + Isopentenyldiphosphate0 [agitata_c] + 0.01 agitata_DMATT_agitata_c upper bound [fraction_reaction] <=> Geranyldiphosphate0 [agitata_c] + H+0 [agitata_c] + PPi0 [agitata_c] + 0.01 agitata_DMATT_agitata_c lower bound [fraction_reaction]. GPPSYN-RXN (EC 2.5.1.1), encoded by agitata_NZ_KI912532_1_3431477_3432358.
- D-Erythrose4-phosphate0 [agitata_c] + H2O0 [agitata_c] + NAD0 [agitata_c] + 0.01 agitata_E4PD_agitata_c upper bound [fraction_reaction] <=> 4-Phosphoerythronate0 [agitata_c] + 2 H+0 [agitata_c] + NADH0 [agitata_c] + 0.01 agitata_E4PD_agitata_c lower bound [fraction_reaction]. D-erythrose 4-phosphate:NAD+ oxidoreductase (EC 1.2.1.72), encoded by agitata_NZ_KI912532_1_317115_318116 or agitata_NZ_KI912532_1_318216_319217.
- 2 S-Adenosyl-L-methionine0 [agitata_c] + UroporphyrinogenIII0 [agitata_c] + 0.01 agitata_UPP3MT_agitata_c upper bound [fraction_reaction] <=> 2 S-Adenosyl-homocysteine0 [agitata_c] + Precorrin 20 [agitata_c] + H+0 [agitata_c] + 0.01 agitata_UPP3MT_agitata_c lower bound [fraction_reaction]. S-adenosyl-L-methionine:uroporphyrin-III C-methyltransferase (EC 2.1.1.107), encoded by agitata_NZ_KI912532_1_3582921_3583655.
- 2-Octaprenyl-6-hydroxyphenol0 [agitata_c] + S-Adenosyl-L-methionine0 [agitata_c] + 0.01 agitata_OHPHM_agitata_c upper bound [fraction_reaction] <=> 2-Octaprenyl-6-methoxyphenol0 [agitata_c] + S-Adenosyl-homocysteine0 [agitata_c] + H+0 [agitata_c] + 0.01 agitata_OHPHM_agitata_c lower bound [fraction_reaction]. S-adenosyl-L-methionine:3-(all-trans-octaprenyl)benzene-1,2-diol 2-O-methyltransferase (EC 2.1.1.222), encoded by agitata_NZ_KI912532_1_3338645_3339340.
- S-Adenosyl-L-methionine0 [agitata_c] + Cobalt-precorrin 5B0 [agitata_c] + 0.01 agitata_CODSCL5BMT_agitata_c upper bound [fraction_reaction] <=> S-Adenosyl-homocysteine0 [agitata_c] + Cobalt-precorrin 60 [agitata_c] + 0.01 agitata_CODSCL5BMT_agitata_c lower bound [fraction_reaction]. S-adenosyl-L-methionine:cobalt-precorrin-5B (C1)-methyltransferase (EC 2.1.1.195), encoded by agitata_NZ_KI912532_1_1082342_1081275.
- 2-Octaprenyl-3-methyl-5-hydroxy-6-methoxy-1,4-benzoquinol0 [agitata_c] + S-Adenosyl-L-methionine0 [agitata_c] + 0.01 agitata_DMQMT_agitata_c upper bound [fraction_reaction] <=> S-Adenosyl-homocysteine0 [agitata_c] + H+0 [agitata_c] + Ubiquinol-80 [agitata_c] + 0.01 agitata_DMQMT_agitata_c lower bound [fraction_reaction]. 5-demethylubiquinone-8 methyltransferase (EC 2.1.1.64), encoded by agitata_NZ_KI912532_1_3338645_3339340.
- 4 H+0 [agitata_c] + UroporphyrinogenIII0 [agitata_c] + 0.01 agitata_UPPDC1_agitata_c upper bound [fraction_reaction] => 4 CO20 [agitata_c] + CoproporphyrinogenIII0 [agitata_c]. Uroporphyrinogen-III carboxy-lyase (EC 4.1.1.37), encoded by agitata_NZ_KI912532_1_848240_847203.
- ATP0 [agitata_c] + CO20 [agitata_c] + 7-8-Diaminononanoate0 [agitata_c] + 0.01 agitata_DBTS_agitata_c upper bound [fraction_reaction] => ADP0 [agitata_c] + Dethiobiotin0 [agitata_c] + 3 H+0 [agitata_c] + Phosphate0 [agitata_c]. 7,8-Diaminononanoate:carbon-dioxide cyclo-ligase (EC 6.3.3.3), encoded by agitata_NZ_KI912532_1_2204607_2203957.
- L-Alanine0 [agitata_c] + H+0 [agitata_c] + Pimeloyl-CoA0 [agitata_c] + 0.01 agitata_AOXSr_agitata_c upper bound [fraction_reaction] => 8-Amino-7-oxononanoate0 [agitata_c] + CO20 [agitata_c] + CoA0 [agitata_c]. 6-Carboxyhexanoyl-CoA:L-alanine C-carboxyhexanoyltransferase (decarboxylating) (EC 2.3.1.47), encoded by agitata_NZ_KI912532_1_2207186_2206092.
- 8-Amino-7-oxononanoate0 [agitata_c] + S-Adenosyl-L-methionine0 [agitata_c] + 0.01 agitata_AMAOTr_agitata_c upper bound [fraction_reaction] <=> S-Adenosyl-4-methylthio-2-oxobutanoate0 [agitata_c] + 7-8-Diaminononanoate0 [agitata_c] + 0.01 agitata_AMAOTr_agitata_c lower bound [fraction_reaction]. S-Adenosyl-L-methionine:8-amino-7-oxononanoate aminotransferase (EC 2.6.1.62), encoded by agitata_NZ_KI912532_1_2209674_2208457.
- ATP0 [agitata_c] + CoA0 [agitata_c] + Pimelate0 [agitata_c] + 0.01 agitata_CHCOAL_agitata_c upper bound [fraction_reaction] => AMP0 [agitata_c] + H+0 [agitata_c] + Pimeloyl-CoA0 [agitata_c] + PPi0 [agitata_c]. 6-Carboxyhyxanoate:CoA ligase (AMP-forming) (EC 6.2.1.14), encoded by agitata_NZ_KI912532_1_2909158_2911848.
- CoproporphyrinogenIII0 [agitata_c] + 2 H+0 [agitata_c] + O20 [agitata_c] + 0.01 agitata_CPPPGO_agitata_c upper bound [fraction_reaction] => 2 CO20 [agitata_c] + 2 H2O0 [agitata_c] + ProtoporphyrinogenIX0 [agitata_c]. Coproporphyrinogen:oxygen oxidoreductase(decarboxylating) (EC 1.3.3.3), encoded by agitata_NZ_KI912532_1_1439519_1438626.
- H2O0 [agitata_c] + NADP0 [agitata_c] + 0.01 agitata_N2PH_agitata_c upper bound [fraction_reaction] => NAD0 [agitata_c] + Phosphate0 [agitata_c]. NADP+ 2'-phosphohydrolase (EC 3.1.3.2), encoded by agitata_NZ_KI912532_1_2383182_2383916.
- ATP0 [agitata_c] + NAD0 [agitata_c] + 0.01 agitata_NADK_agitata_c upper bound [fraction_reaction] => ADP0 [agitata_c] + H+0 [agitata_c] + NADP0 [agitata_c]. ATP:NAD+ 2'-phosphotransferase (EC 2.7.1.23), encoded by agitata_NZ_KI912532_1_42194_41334.
- (R)-4'-Phosphopantothenoyl-Lysteine0 [agitata_c] + H+0 [agitata_c] + 0.01 agitata_PPCDC_agitata_c upper bound [fraction_reaction] => CO20 [agitata_c] + Phosphopantetheine0 [agitata_c]. N-[(R)-4'-Phosphopantothenoyl]-L-cysteine carboxy-lyase (EC 4.1.1.36), encoded by agitata_NZ_KI912532_1_3503578_3502409.
- H+0 [agitata_c] + PRPP0 [agitata_c] + Quinolinate0 [agitata_c] + 0.01 agitata_NNDPR_agitata_c lower bound [fraction_reaction] => CO20 [agitata_c] + Nicotinate ribonucleotide0 [agitata_c] + PPi0 [agitata_c]. Nicotinate-nucleotide:pyrophosphate phosphoribosyltransferase (carboxylating) (EC 2.4.2.19), encoded by agitata_NZ_KI912532_1_2804379_2805209.
- Dimethylbenzimidazole0 [agitata_c] + Nicotinate ribonucleotide0 [agitata_c] + 0.01 agitata_NNDMBRT_agitata_c upper bound [fraction_reaction] <=> alpha-Ribazole 5'-phosphate0 [agitata_c] + H+0 [agitata_c] + Niacin0 [agitata_c] + 0.01 agitata_NNDMBRT_agitata_c lower bound [fraction_reaction]. Nicotinate-nucleotide:dimethylbenzimidazole phospho-D-ribosyltransferase (EC 2.4.2.21), encoded by agitata_NZ_KI912532_1_700346_699321.
- alpha-Ribazole 5'-phosphate0 [agitata_c] + H2O0 [agitata_c] + 0.01 agitata_RZ5PP_agitata_c upper bound [fraction_reaction] => Phosphate0 [agitata_c] + alpha-Ribazole0 [agitata_c]. R04594 (EC 3.1.3.73), no gene assigned.
- H2O0 [agitata_c] + 4-(Phosphonooxy)-threonine0 [agitata_c] + 0.01 agitata__4HTHRS_agitata_c upper bound [fraction_reaction] <=> 4-Hydroxy-L-threonine0 [agitata_c] + Phosphate0 [agitata_c] + 0.01 agitata__4HTHRS_agitata_c lower bound [fraction_reaction]. O-Phospho-4-hydroxy-L-threonine phospho-lyase (adding water) (EC 4.2.3.1), encoded by agitata_NZ_KI912532_1_2807402_2806044.
- Adenosylcobinamide-GDP0 [agitata_c] + alpha-Ribazole0 [agitata_c] + 0.01 agitata_ADOCBLS_agitata_c upper bound [fraction_reaction] <=> Calomide0 [agitata_c] + GMP0 [agitata_c] + H+0 [agitata_c] + 0.01 agitata_ADOCBLS_agitata_c lower bound [fraction_reaction]. R05223 (EC 2.7.8.26), no gene assigned.
- 5-Amino-6--5-phosphoribitylaminouracil0 [agitata_c] + NADP0 [agitata_c] + 0.01 agitata_APRAUR_agitata_c upper bound [fraction_reaction] <=> 5-Amino-6--5-phosphoribosylaminouracil0 [agitata_c] + H+0 [agitata_c] + NADPH0 [agitata_c] + 0.01 agitata_APRAUR_agitata_c lower bound [fraction_reaction]. 5-amino-6-(5-phosphoribitylamino)uracil:NADP+ 1'-oxidoreductase (EC 1.1.1.193), encoded by agitata_NZ_KI912532_1_1530958_1531923.
- 2,5-Diamino-6-(5'-phosphoribosylamino)-4-pyrimidineone0 [agitata_c] + H2O0 [agitata_c] + H+0 [agitata_c] + 0.01 agitata_DHPPDA2_agitata_c upper bound [fraction_reaction] => 5-Amino-6--5-phosphoribosylaminouracil0 [agitata_c] + NH30 [agitata_c]. 2,5-Diamino-6-hydroxy-4-(5-phosphoribosylamino)-pyrimidine 2-aminohydrolase (EC 3.5.4.26), encoded by agitata_NZ_KI912532_1_1530982_1532043.
- ATP0 [agitata_c] + Deamido-NAD0 [agitata_c] + NH30 [agitata_c] + 0.01 agitata_NADS1_agitata_c upper bound [fraction_reaction] => AMP0 [agitata_c] + 2 H+0 [agitata_c] + NAD0 [agitata_c] + PPi0 [agitata_c]. deamido-NAD+:ammonia ligase (AMP-forming) (EC 6.3.5.1), encoded by agitata_NZ_KI912532_1_3297935_3296334.
- Glyceraldehyde3-phosphate0 [agitata_c] + H+0 [agitata_c] + Pyruvate0 [agitata_c] + 0.01 agitata_DXPS_agitata_c upper bound [fraction_reaction] => CO20 [agitata_c] + 1-deoxy-D-xylulose5-phosphate0 [agitata_c]. 1-Deoxy-D-xylulose-5-phosphate pyruvate-lyase (carboxylating) (EC 2.2.1.7, 4.1.3.37), encoded by agitata_NZ_KI912532_1_3432398_3434218.
- 2-C-methyl-D-erythritol4-phosphate0 [agitata_c] + NADP0 [agitata_c] + 0.01 agitata_DXPRIi_agitata_c upper bound [fraction_reaction] <=> 1-deoxy-D-xylulose5-phosphate0 [agitata_c] + H+0 [agitata_c] + NADPH0 [agitata_c] + 0.01 agitata_DXPRIi_agitata_c lower bound [fraction_reaction]. 1-Deoxy-D-xylulose-5-phosphate isomeroreductase (EC 1.1.1.267), encoded by agitata_NZ_KI912532_1_2845381_2844203.
- FMN0 [agitata_c] + 2 H+0 [agitata_c] + NADH0 [agitata_c] + 0.01 agitata_FMNRx_agitata_c lower bound [fraction_reaction] => FMNH20 [agitata_c] + NAD0 [agitata_c]. FMNH2:NAD+ oxidoreductase (EC 1.5.1.39), no gene assigned.
- FMN0 [agitata_c] + 2 H+0 [agitata_c] + NADPH0 [agitata_c] + 0.01 agitata_FLDO_agitata_c lower bound [fraction_reaction] => FMNH20 [agitata_c] + NADP0 [agitata_c]. FMNH2:NADP+ oxidoreductase (EC 1.5.1.39), no gene assigned.
- NADP0 [agitata_c] + Pantoate0 [agitata_c] + 0.01 agitata_DPR_agitata_c upper bound [fraction_reaction] <=> 2-Dehydropantoate0 [agitata_c] + H+0 [agitata_c] + NADPH0 [agitata_c] + 0.01 agitata_DPR_agitata_c lower bound [fraction_reaction]. (R)-Pantoate:NADP+ 2-oxidoreductase, no gene assigned.
- 3-Methyl-2-oxobutanoate0 [agitata_c] + H2O0 [agitata_c] + 5-10-Methylenetetrahydrofolate0 [agitata_c] + 0.01 agitata_MOHMT_agitata_c upper bound [fraction_reaction] <=> 2-Dehydropantoate0 [agitata_c] + Tetrahydrofolate0 [agitata_c] + 0.01 agitata_MOHMT_agitata_c lower bound [fraction_reaction]. 5,10-Methylenetetrahydrofolate:3-methyl-2-oxobutanoate hydroxymethyltransferase (EC 2.1.2.11), encoded by agitata_NZ_KI912532_1_3530052_3530861.
- L-Glutamyl-tRNA-Glu0 [agitata_c] + H+0 [agitata_c] + NADPH0 [agitata_c] + 0.01 agitata_GLUTRR_agitata_c upper bound [fraction_reaction] => L-Glutamate1-semialdehyde0 [agitata_c] + NADP0 [agitata_c] + tRNA-Glu0 [agitata_c]. L-glutamate-semialdehyde: NADP+ oxidoreductase(L-glutamyl-tRNA(Glu)-forming) (EC 1.2.1.70), encoded by agitata_NZ_KI912532_1_1419573_1420796.
- 5-Aminolevulinate0 [agitata_c] + 0.01 agitata_G1SAT_agitata_c upper bound [fraction_reaction] <=> L-Glutamate1-semialdehyde0 [agitata_c] + 0.01 agitata_G1SAT_agitata_c lower bound [fraction_reaction]. (S)-4-Amino-5-oxopentanoate 4,5-aminomutase (EC 5.4.3.8), encoded by agitata_NZ_KI912532_1_1206614_1205367.
- ATP0 [agitata_c] + L-Glutamate0 [agitata_c] + tRNA-Glu0 [agitata_c] + 0.01 agitata_GLUTRS_agitata_c upper bound [fraction_reaction] => AMP0 [agitata_c] + L-Glutamyl-tRNA-Glu0 [agitata_c] + H+0 [agitata_c] + PPi0 [agitata_c]. L-glutamate:tRNA(Glu) ligase (AMP-forming) (EC 6.1.1.17), encoded by agitata_NZ_KI912532_1_3193441_3194823.
- 2 6-7-Dimethyl-8--1-D-ribityllumazine0 [agitata_c] + H+0 [agitata_c] + 0.01 agitata_RBFSb_agitata_c upper bound [fraction_reaction] => 4--1-D-Ribitylamino-5-aminouracil0 [agitata_c] + Riboflavin0 [agitata_c]. 6,7-Dimethyl-8-(1-D-ribityl)lumazine:6,7-dimethyl-8-(1-D-ribityl)lumazine 2,3-butanediyltransferase (EC 2.5.1.9), no gene assigned.
- ATP0 [agitata_c] + Riboflavin0 [agitata_c] + 0.01 agitata_RBFK_agitata_c upper bound [fraction_reaction] => ADP0 [agitata_c] + FMN0 [agitata_c] + H+0 [agitata_c]. ATP:riboflavin 5'-phosphotransferase (EC 2.7.1.26), encoded by agitata_NZ_KI912532_1_2066535_2067404.
- Adenosyl cobinamide phosphate0 [agitata_c] + GTP0 [agitata_c] + 0.01 agitata_ACBIPGT_agitata_c upper bound [fraction_reaction] <=> Adenosylcobinamide-GDP0 [agitata_c] + PPi0 [agitata_c] + 0.01 agitata_ACBIPGT_agitata_c lower bound [fraction_reaction]. R05222 (EC 2.7.7.62), no gene assigned.
- H2O0 [agitata_c] + Guanosine 3',5'-bis(diphosphate)0 [agitata_c] + 0.01 agitata_PPGPPDP_agitata_c upper bound [fraction_reaction] => GDP0 [agitata_c] + PPi0 [agitata_c]. guanosine-3',5'-bis(diphosphate) 3'-diphosphohydrolase (EC 3.1.7.2), encoded by agitata_NZ_KI912532_1_3060670_3058556.
- ATP0 [agitata_c] + GDP0 [agitata_c] + 0.01 agitata_GDPDPK_agitata_c upper bound [fraction_reaction] => AMP0 [agitata_c] + 2 H+0 [agitata_c] + Guanosine 3',5'-bis(diphosphate)0 [agitata_c]. GDPPYPHOSKIN-RXN.c (EC 2.7.6.5), encoded by agitata_NZ_KI912532_1_1264594_1266519 or agitata_NZ_KI912532_1_3060592_3058556.
- GTP0 [agitata_c] + H2O0 [agitata_c] + 0.01 agitata_GTPCI_agitata_c upper bound [fraction_reaction] => 7,8-Dihydroneopterin 3'-triphosphate0 [agitata_c] + Formate0 [agitata_c] + 2 H+0 [agitata_c]. GTP 7,8-8,9-dihydrolase (EC 3.5.4.16), encoded by agitata_NZ_KI912532_1_3434275_3435048 or agitata_NZ_KI912532_1_389868_389116.
- GTP0 [agitata_c] + 3 H2O0 [agitata_c] + 0.01 agitata_GTPCII2_agitata_c upper bound [fraction_reaction] => 2,5-Diamino-6-(5'-phosphoribosylamino)-4-pyrimidineone0 [agitata_c] + Formate0 [agitata_c] + 3 H+0 [agitata_c] + PPi0 [agitata_c]. GTP 7,8-8,9-dihydrolase (diphosphate-forming) (EC 3.5.4.25), encoded by agitata_NZ_KI912532_1_1346040_1344955.
- ATP0 [agitata_c] + CoA0 [agitata_c] + Succinylbenzoate0 [agitata_c] + 0.01 agitata_SUCBZL_agitata_c upper bound [fraction_reaction] => AMP0 [agitata_c] + H+0 [agitata_c] + PPi0 [agitata_c] + Succinylbenzoyl-CoA0 [agitata_c]. O-Succinylbenzoate:CoA ligase (AMP-forming) (EC 6.2.1.26), encoded by agitata_NZ_KI912532_1_615450_613840.
- 2 S-Adenosyl-L-methionine0 [agitata_c] + CoproporphyrinogenIII0 [agitata_c] + 0.01 agitata_CPPPGO2_agitata_c upper bound [fraction_reaction] => 2 CO20 [agitata_c] + 2 5'-Deoxyadenosine0 [agitata_c] + 2 L-Methionine0 [agitata_c] + ProtoporphyrinogenIX0 [agitata_c]. coproporphyrinogen-III:S-adenosyl-L-methionine oxidoreductase(decarboxylating) (EC 1.3.98.3), encoded by agitata_NZ_KI912532_1_2022717_2023688.
- ATP0 [agitata_c] + PAN0 [agitata_c] + 0.01 agitata_PNTK_agitata_c upper bound [fraction_reaction] => 4-phosphopantothenate0 [agitata_c] + ADP0 [agitata_c] + H+0 [agitata_c]. ATP:pantothenate 4'-phosphotransferase (EC 2.7.1.33), encoded by agitata_NZ_KI912532_1_1325754_1326461.
- 4-phosphopantothenate0 [agitata_c] + CTP0 [agitata_c] + L-Cysteine0 [agitata_c] + 0.01 agitata_PPNCL2_agitata_c upper bound [fraction_reaction] => (R)-4'-Phosphopantothenoyl-Lysteine0 [agitata_c] + CMP0 [agitata_c] + 2 H+0 [agitata_c] + PPi0 [agitata_c]. (R)-4'-Phosphopantothenate:L-cysteine ligase (EC 6.3.2.5), encoded by agitata_NZ_KI912532_1_3503578_3502409.
- ATP0 [agitata_c] + Dephospho-CoA0 [agitata_c] + 0.01 agitata_DPCOAK_agitata_c upper bound [fraction_reaction] => ADP0 [agitata_c] + CoA0 [agitata_c] + H+0 [agitata_c]. ATP:dephospho-CoA 3'-phosphotransferase (EC 2.7.1.24), encoded by agitata_NZ_KI912532_1_1372040_1372660.
- ATP0 [agitata_c] + GTP0 [agitata_c] + 0.01 agitata_GTPDPK_agitata_c upper bound [fraction_reaction] => AMP0 [agitata_c] + Guanosine 5'-triphosphate,3'-diphosphate0 [agitata_c] + 2 H+0 [agitata_c]. ATP:GTP 3'-diphosphotransferase (EC 2.7.6.5), encoded by agitata_NZ_KI912532_1_1264594_1266519 or agitata_NZ_KI912532_1_3060592_3058556.
- L-Aspartate0 [agitata_c] + O20 [agitata_c] + 0.01 agitata_ASPO6_agitata_c upper bound [fraction_reaction] => H2O20 [agitata_c] + H+0 [agitata_c] + Iminoaspartate0 [agitata_c]. L-aspartate:oxygen oxidoreductase (EC 1.4.3.16), encoded by agitata_NZ_KI912532_1_2236645_2238426 or agitata_NZ_KI912532_1_2704821_2703274.
- Glycerone-phosphate0 [agitata_c] + Iminoaspartate0 [agitata_c] + 0.01 agitata_QULNS_agitata_c lower bound [fraction_reaction] => 2 H2O0 [agitata_c] + Phosphate0 [agitata_c] + Quinolinate0 [agitata_c]. glycerone phosphate:iminosuccinate alkyltransferase (cyclizing) (EC 2.5.1.72), encoded by agitata_NZ_KI912532_1_1302051_1300996.
- ATP0 [agitata_c] + gamma-Glutamylcysteine0 [agitata_c] + Glycine0 [agitata_c] + 0.01 agitata_GTHS_agitata_c upper bound [fraction_reaction] => ADP0 [agitata_c] + GSH0 [agitata_c] + H+0 [agitata_c] + Phosphate0 [agitata_c]. gamma-L-glutamyl-L-cysteine:glycine ligase (ADP-forming) (EC 6.3.2.3), encoded by agitata_NZ_KI912532_1_871233_872174.
- Chorismate0 [agitata_c] + 0.01 agitata_CHRPL_agitata_c lower bound [fraction_reaction] => 4-Hydroxybenzoate0 [agitata_c] + Pyruvate0 [agitata_c]. chorismate pyruvate-lyase (4-hydroxybenzoate-forming) (EC 4.1.3.40), encoded by agitata_NZ_KI912532_1_3559748_3559221.
- Chorismate0 [agitata_c] + L-Glutamine0 [agitata_c] + 0.01 agitata_ADCS_agitata_c upper bound [fraction_reaction] <=> ADC0 [agitata_c] + L-Glutamate0 [agitata_c] + 0.01 agitata_ADCS_agitata_c lower bound [fraction_reaction]. chorismate:L-glutamine aminotransferase (EC 2.6.1.85, 6.3.5.8), encoded by (agitata_NZ_KI912532_1_1706145_1707605 or agitata_NZ_KI912532_1_3457826_3456345) and agitata_NZ_KI912532_1_1708817_1709380.
- ADC0 [agitata_c] + 0.01 agitata_ADCL_agitata_c upper bound [fraction_reaction] => ABEE0 [agitata_c] + H+0 [agitata_c] + Pyruvate0 [agitata_c]. 4-amino-4-deoxychorismate pyruvate-lyase (EC 4.1.3.38), encoded by agitata_NZ_KI912532_1_3457826_3456345.
- 2-Oxoglutarate0 [agitata_c] + 4-(Phosphonooxy)-threonine0 [agitata_c] + 0.01 agitata_OHPBAT_agitata_c upper bound [fraction_reaction] <=> L-Glutamate0 [agitata_c] + 2-Oxo-3-hydroxy-4-phosphobutanoate0 [agitata_c] + 0.01 agitata_OHPBAT_agitata_c lower bound [fraction_reaction]. O-Phospho-4-hydroxy-L-threonine:2-oxoglutarate aminotransferase (EC 2.6.1.52), encoded by agitata_NZ_KI912532_1_2003982_2005028 or agitata_NZ_KI912532_1_3333794_3332721.
- 4-Amino-2-methyl-5-diphosphomethylpyrimidine0 [agitata_c] + 4-Methyl-5--2-phosphoethyl-thiazole0 [agitata_c] + 0.01 agitata_TMPPP_agitata_c upper bound [fraction_reaction] => PPi0 [agitata_c] + Thiamine phosphate0 [agitata_c]. 2-methyl-4-amino-5-hydroxymethylpyrimidine-diphosphate:4-methyl-5-(2-phosphoethyl)-thiazole 2-methyl-4-aminopyridine-5-methenyltransferase (EC 2.5.1.3), encoded by agitata_NZ_KI912532_1_1207246_1206620.
- 4-ytidine5-diphospho-2-C-methyl-D-erythritol0 [agitata_c] + ATP0 [agitata_c] + 0.01 agitata_CDPMEK_agitata_c upper bound [fraction_reaction] => 2-phospho-4-ytidine5-diphospho-2-C-methyl-D-erythritol0 [agitata_c] + ADP0 [agitata_c] + H+0 [agitata_c]. ATP:4-(Cytidine 5'-diphospho)-2-C-methyl-D-erythritol 2-phosphotransferase (EC 2.7.1.148), encoded by agitata_NZ_KI912532_1_1352736_1351930.
- D-Ribulose5-phosphate0 [agitata_c] + 0.01 agitata_DB4PS_agitata_c upper bound [fraction_reaction] => 3-4-dihydroxy-2-butanone4-phosphate0 [agitata_c] + Formate0 [agitata_c] + H+0 [agitata_c]. D-ribulose 5-phosphate formate-lyase (L-3,4-dihydroxybutan-2-one 4-phosphate-forming) (EC 4.1.99.12), encoded by agitata_NZ_KI912532_1_1346040_1344982.
- Farnesyldiphosphate0 [agitata_c] + 5 Isopentenyldiphosphate0 [agitata_c] + 0.01 agitata_OCTDPS_agitata_c upper bound [fraction_reaction] => 5 H+0 [agitata_c] + Farnesylfarnesylgeraniol0 [agitata_c] + 5 PPi0 [agitata_c]. (2E,6E)-farnesyl-diphosphate:isopentenyl-diphosphate farnesyltranstransferase (adding 5 isopentenyl units) (EC 2.5.1.90), encoded by agitata_NZ_KI912532_1_282575_281613.
- Fe2+0 [agitata_c] + Sirohydrochlorin0 [agitata_c] + 0.01 agitata_SHCHF_agitata_c lower bound [fraction_reaction] => 2 H+0 [agitata_c] + Siroheme [agitata_c]. S-Adenosyl-L-methionine:uroporphyrin-III C-methyltransferase (EC 4.99.1.4), no gene assigned.
- Adenosyl cobinamide0 [agitata_c] + ATP0 [agitata_c] + 0.01 agitata_ADOCBIK_agitata_c upper bound [fraction_reaction] => Adenosyl cobinamide phosphate0 [agitata_c] + ADP0 [agitata_c] + H+0 [agitata_c]. R05221 (EC 2.7.1.156), no gene assigned.
- Glyceraldehyde3-phosphate0 [agitata_c] + L-Glutamine0 [agitata_c] + D-Ribulose5-phosphate0 [agitata_c] + 0.01 agitata_PYDXS_agitata_c upper bound [fraction_reaction] => L-Glutamate0 [agitata_c] + 3 H2O0 [agitata_c] + H+0 [agitata_c] + Phosphate0 [agitata_c] + Pyridoxal phosphate [agitata_c]. Pyridoxal 5-phosphate synthase (EC 4.3.3.6), no gene assigned.

Genes: agitata_NZ_KI912532_1_1547017_1547931, agitata_NZ_KI912532_1_1434364_1435263, agitata_NZ_KI912532_1_2679680_2680441, agitata_NZ_KI912532_1_3502391_3501948, agitata_NZ_KI912532_1_676148_675546, agitata_NZ_KI912532_1_42194_41334, agitata_NZ_KI912532_1_2383182_2383916, agitata_NZ_KI912532_1_1372040_1372660, agitata_NZ_KI912532_1_3297935_3296334, agitata_NZ_KI912532_1_3060670_3058556, agitata_NZ_KI912532_1_3434275_3435048, agitata_NZ_KI912532_1_389868_389116, agitata_NZ_KI912532_1_1346040_1344955, agitata_NZ_KI912532_1_1264594_1266519, agitata_NZ_KI912532_1_3060592_3058556, agitata_NZ_KI912532_1_2236645_2238426, agitata_NZ_KI912532_1_2704821_2703274, agitata_NZ_KI912532_1_3531838_3532218, agitata_NZ_KI912532_1_871233_872174, agitata_NZ_KI912532_1_2066535_2067404, agitata_NZ_KI912532_1_1343973_1343002, agitata_NZ_KI912532_1_1502968_1502504, agitata_NZ_KI912532_1_3530052_3530861, agitata_NZ_KI912532_1_3559748_3559221, agitata_NZ_KI912532_1_3431477_3432358, agitata_NZ_KI912532_1_1706145_1707605, agitata_NZ_KI912532_1_3457826_3456345, agitata_NZ_KI912532_1_1708817_1709380, agitata_NZ_KI912532_1_317115_318116, agitata_NZ_KI912532_1_318216_319217, agitata_NZ_KI912532_1_1206614_1205367, agitata_NZ_KI912532_1_3530923_3531744, agitata_NZ_KI912532_1_2204607_2203957, agitata_NZ_KI912532_1_3582921_3583655, agitata_NZ_KI912532_1_848240_847203, agitata_NZ_KI912532_1_2909158_2911848, agitata_NZ_KI912532_1_2207186_2206092, agitata_NZ_KI912532_1_1439519_1438626, agitata_NZ_KI912532_1_1207246_1206620, agitata_NZ_KI912532_1_2209674_2208457, agitata_NZ_KI912532_1_3503578_3502409, agitata_NZ_KI912532_1_2804379_2805209, agitata_NZ_KI912532_1_1530958_1531923, agitata_NZ_KI912532_1_1530982_1532043, agitata_NZ_KI912532_1_615450_613840, agitata_NZ_KI912532_1_700346_699321, agitata_NZ_KI912532_1_1302051_1300996, agitata_NZ_KI912532_1_3338645_3339340, agitata_NZ_KI912532_1_2003982_2005028, agitata_NZ_KI912532_1_3333794_3332721, agitata_NZ_KI912532_1_2807402_2806044, agitata_NZ_KI912532_1_1352736_1351930, agitata_NZ_KI912532_1_3432398_3434218, agitata_NZ_KI912532_1_2845381_2844203, agitata_NZ_KI912532_1_2022717_2023688, agitata_NZ_KI912532_1_1346040_1344982, agitata_NZ_KI912532_1_1419573_1420796, agitata_NZ_KI912532_1_3193441_3194823, agitata_NZ_KI912532_1_1082342_1081275, agitata_NZ_KI912532_1_282575_281613, agitata_NZ_KI912532_1_1325754_1326461